Path2Models BMID000000141817: Reactions with no subsystem
Organism: Orientia tsutsugamushi (strain Ikeda)
7 reactions and 10 genes.

1. succinate:acceptor oxidoreductase (MNXR56677_i), EC 1.3.99.1
   AH2 + fumarate(2-) <-> succinate(2-) + an oxidized electron acceptor  (intracellular)
   Genes: OTT_1954 or OTT_1955 or OTT_1956 or OTT_1957
   KEGG R00412

2. citrate hydroxymutase (MNXR30608_i), EC 4.2.1.3
   isocitrate(3-) <-> citrate  (intracellular)
   Genes: OTT_0727 or OTT_0728
   KEGG R01324

3. citrate oxaloacetate-lyase (forming acetate from the pro-S carboxymethyl group of citrate) (MNXR1171_i), EC 4.1.3.6
   citrate <-> acetate + oxaloacetate  (intracellular)
   Genes: OTT_0585
   KEGG R00362

4. pyruvate:NAD+ 2-oxidoreductase (CoA-acetylating) (MNXR4132_i), EC 1.2.1.-, 1.2.1.51, 1.2.4.1, 1.8.1.4, 2.3.1.12
   CoA + pyruvate + NAD(+) <-> NADH(2-) + CO(2) + acetyl-CoA(4-)  (intracellular)
   Genes: OTT_1546
   KEGG R00209

5. 2-Oxoglutarate dehydrogenase complex (MNXR595_i), EC 1.2.1.52, 1.2.4.2, 1.8.1.4, 2.3.1.61
   CoA + 2-oxoglutarate + NAD(+) <-> NADH(2-) + CO(2) + succinyl-CoA(5-)  (intracellular)
   Genes: OTT_0628 or OTT_0629 or OTT_1546
   KEGG R08549

6. 2-oxoglutarate:[dihydrolipoyllysine-residue succinyltransferase]-lipoyllysine 2-oxidoreductase (decarboxylating, acceptor-succinylating) (MNXR48458_i), EC 1.2.4.2
   2 H(+) + 2-oxoglutarate + Enzyme N6-(lipoyl)lysine <-> CO(2) + [Dihydrolipoyllysine-residue succinyltransferase] S-succinyldihydrolipoyllysine  (intracellular)
   Genes: OTT_0628 or OTT_0629 or OTT_1546
   KEGG R01700

7. BIOMASS_REACTION
   glycine + L-tyrosine zwitterion + L-aspartate(1-) + L-lysinium(1+) + L-threonine zwitterion + L-isoleucine zwitterion + L-leucine zwitterion + L-valine zwitterion + L-argininium(1+) + L-asparagine zwitterion + glutamate(1-) + L-glutamine zwitterion + L-proline + L-histidine zwitterion + L-alanine zwitterion + L-serine + L-cysteine zwitterion + L-methionine zwitterion + L-phenylalanine + L-tryptophan zwitterion + AMP + GMP(3-) + CMP + UMP(2-) + dAMP + dGMP(2-) + dCMP(2-) + dTMP + glycogen + ATP -> ADP + phosphate + biomass  (biomass)

Genes: OTT_1954, OTT_1955, OTT_1956, OTT_1957, OTT_0727, OTT_0728, OTT_1546, OTT_0628, OTT_0629, OTT_0585